Pathway: Vitamin B6 metabolism - Nocardioides sp. TF02-7
KEGG pathway nof00750
Organism: Nocardioides sp. TF02-7 (Prokaryotes > Bacteria > Actinomycetota > Nocardioides)
Projected from a reference pathway through KEGG orthologs, so not all of it need apply to this organism.
Only part of this genome's gene assignments is listed here.
Class: Metabolism > Metabolism of cofactors and vitamins

Reactions
- 2-Oxo-3-hydroxy-4-phosphobutanoate <=> O-Phospho-4-hydroxy-L-threonine. O-Phospho-4-hydroxy-L-threonine + 2-Oxoglutarate <=> 2-Oxo-3-hydroxy-4-phosphobutanoate + L-Glutamate (R05085, EC 2.6.1.52). Catalysed by phosphoserine aminotransferase: serC (MF408_06170).
- O-Phospho-4-hydroxy-L-threonine => 4-Hydroxy-L-threonine. O-Phospho-4-hydroxy-L-threonine + H2O <=> 4-Hydroxy-L-threonine + Orthophosphate (R05086, EC 4.2.3.1). Catalysed by threonine synthase: thrC (MF408_04380).
